Lactobacillus gallinarum strain An115 (Tjmoutinho/Lactobacillus): Purine metabolism
Organism: Lactobacillus gallinarum
44 reactions and 30 genes.
The model file names no subsystems; reactions are grouped by the subsystem or pathway that their identifiers have in BiGG, VMH, KEGG or MetaCyc, so a group may be only a fragment of its pathway.

reaction | equation | compartment | EC | gene rule | PMID
ATP phosphohydrolase (protein-secreting) | H2O + ATP -> ADP + Phosphate + H+ | cytosol | 3.6.1.15, 3.6.1.3, 3.6.1.5 | 52242_._7_._peg_._380 | -
guanosine-3',5'-bis(diphosphate) 3'-diphosphohydrolase | H2O + Guanosine 3',5'-bis(diphosphate) -> PPi + GDP | cytosol | 3.1.7.2 | 52242_._7_._peg_._1984 | -
ATP:AMP phosphotransferase | ATP + AMP + H+ <-> 2 ADP | cytosol | 2.7.4.3 | 52242_._7_._peg_._1460 | -
2'-Deoxyguanosine 5'-triphosphate:oxydized-thioredoxin 2'-oxidoreductase | GTP + trdrd -> H2O + dGTP + trdox | cytosol | 1.17.4.2 | 52242_._7_._peg_._610 | -
Adenosine 5'-monophosphate phosphohydrolase | H2O + AMP -> Phosphate + Adenosine | cytosol | 3.1.3.5 | 52242_._7_._peg_._508 | -
Adenosine ribohydrolase | H2O + Adenosine <-> D-Ribose + Adenine | cytosol | 3.2.2.1, 3.2.2.7, 3.2.2.8 | 52242_._7_._peg_._756 | -
Xanthosine ribohydrolase | H2O + Xanthosine <-> D-Ribose + XAN | cytosol | 3.2.2.1, 3.2.2.8 | 52242_._7_._peg_._756 | -
Inosine ribohydrolase | H2O + Inosine <-> D-Ribose + HYXN | cytosol | 3.2.2.1, 3.2.2.2, 3.2.2.8 | 52242_._7_._peg_._756 | -
Guanosine ribohydrolase | H2O + Guanosine <-> D-Ribose + Guanine | cytosol | 3.2.2.1, 3.2.2.8 | 52242_._7_._peg_._756 | -
GMP:diphosphate 5-phospho-alpha-D-ribosyltransferase | PRPP + Guanine -> PPi + H+ + GMP | cytosol | 2.4.2.22, 2.4.2.7, 2.4.2.8 | 52242_._7_._peg_._1233 or 52242_._7_._peg_._387 or 52242_._7_._peg_._910 | -
inosine-5'-phosphate:NADP+ oxidoreductase (aminating) | NADPH + 2 H+ + GMP -> NADP + NH3 + IMP | cytosol | 1.6.6.8, 1.7.1.7 | 52242_._7_._peg_._1623 | -
IMP:L-aspartate ligase (GDP-forming) | GTP + L-Aspartate + IMP -> Phosphate + GDP + 2 H+ + Adenylosuccinate | cytosol | 6.3.4.4 | 52242_._7_._peg_._1624 | -
N6-(1,2-dicarboxyethyl)AMP AMP-lyase (fumarate-forming) | Adenylosuccinate <-> AMP + Fumarate | cytosol | 4.3.2.2 | 52242_._7_._peg_._1625 or 52242_._7_._peg_._1625 | -
1-(5'-Phosphoribosyl)-5-amino-4-(N-succinocarboxamide)-imidazole AMP-lyase | SAICAR <-> H+ + Fumarate + AICAR | cytosol | 4.3.2.2 | 52242_._7_._peg_._1625 or 52242_._7_._peg_._1625 | -
Inosine 5'-monophosphate phosphohydrolase | H2O + IMP -> Phosphate + Inosine | cytosol | 3.1.3.5, 3.1.3.99 | 52242_._7_._peg_._508 | -
IMP:NAD+ oxidoreductase | H2O + NAD + IMP <-> NADH + H+ + XMP | cytosol | 1.1.1.205 | 52242_._7_._peg_._644 | -
Xanthosine 5'-phosphate phosphohydrolase | H2O + XMP -> Phosphate + Xanthosine | cytosol | 3.1.3.5 | 52242_._7_._peg_._508 | -
Guanosine 5'-monophosphate phosphohydrolase | H2O + GMP -> Phosphate + Guanosine | cytosol | 3.1.3.5 | 52242_._7_._peg_._508 | -
ATP:GMP phosphotransferase | ATP + H+ + GMP <-> ADP + GDP | cytosol | 2.7.4.8 | 52242_._7_._peg_._462 or 52242_._7_._peg_._462 | -
Guanine aminohydrolase | H2O + H+ + Guanine -> NH3 + XAN | cytosol | 3.5.4.3 | 52242_._7_._peg_._366 | -
XMP:pyrophosphate phosphoribosyltransferase | PRPP + XAN -> PPi + H+ + XMP | cytosol | 2.4.2.22, 2.4.2.8 | (52242_._7_._peg_._1233 or 52242_._7_._peg_._387 or 52242_._7_._peg_._910) or 52242_._7_._peg_._1343 | -
IMP:diphosphate phospho-D-ribosyltransferase | PRPP + HYXN -> PPi + H+ + IMP | cytosol | 2.4.2.8 | 52242_._7_._peg_._1233 or 52242_._7_._peg_._387 or 52242_._7_._peg_._910 | -
AMP:diphosphate phospho-D-ribosyltransferase | PRPP + Adenine -> PPi + AMP + H+ | cytosol | 2.4.2.7, 2.4.2.8 | 52242_._7_._peg_._1686 | -
ATP:adenosine 5'-phosphotransferase | ATP + Adenosine <-> ADP + AMP + H+ | cytosol | 2.7.1.20, 2.7.1.74 | 52242_._7_._peg_._942 | -
Adenosine aminohydrolase | H2O + H+ + Adenosine -> NH3 + Inosine | cytosol | 3.5.4.4 | 52242_._7_._peg_._366 | -
ADPribose ribophosphohydrolase | H2O + ADPribose -> AMP + 2 H+ + ribose-5-phosphate | cytosol | 3.6.1.-, 3.6.1.13, 3.6.1.21 | 52242_._7_._peg_._709 | -
5-Phospho-D-ribosylamine:glycine ligase (ADP-forming) | ATP + Glycine + 5-Phosphoribosylamine -> ADP + Phosphate + H+ + GAR | cytosol | 6.3.4.13 | 52242_._7_._peg_._1889 | -
2'-Deoxyadenosine 5'-diphosphate:oxidized-thioredoxin 2'-oxidoreductase | ADP + trdrd -> H2O + dADP + trdox | cytosol | 1.17.4.1 | 52242_._7_._peg_._1648 and 52242_._7_._peg_._1649 | -
ATP:dAMP phosphotransferase | ATP + H+ + dAMP <-> ADP + dADP | cytosol | 2.7.4.11, 2.7.4.3 | 52242_._7_._peg_._1460 | -
ATP:GTP 3'-diphosphotransferase | ATP + GTP <-> AMP + 2 H+ + Guanosine 5'-triphosphate,3'-diphosphate | cytosol | 2.7.6.5 | 52242_._7_._peg_._1984 or (52242_._7_._peg_._18 or 52242_._7_._peg_._523) | -
ATP diphosphate-lyase (cyclizing; 3',5'-cyclic-AMP-forming) | ATP -> PPi + H+ + cAMP | cytosol | 4.6.1.1 | 52242_._7_._peg_._17 or 52242_._7_._peg_._17 | -
2',3'-Cyclic AMP 3'-nucleotidohydrolase | H2O + 2',3'-Cyclic AMP -> H+ + 3'-AMP | cytosol | 3.1.4.16 | 52242_._7_._peg_._1964 | -
2',3'-Cyclic GMP 3'-nucleotidohydrolase | H2O + 2',3'-Cyclic GMP -> H+ + Gp | cytosol | 3.1.4.16 | 52242_._7_._peg_._1964 | -
2'-Deoxyguanosine 5'-diphosphate:oxidized-thioredoxin 2'-oxidoreductase | GDP + trdrd -> H2O + dGDP + trdox | cytosol | 1.17.4.1 | 52242_._7_._peg_._1648 and 52242_._7_._peg_._1649 | -
ATP:(d)GMP phosphotransferase | ATP + H+ + dGMP <-> ADP + dGDP | cytosol | 2.7.4.12, 2.7.4.8 | 52242_._7_._peg_._462 or 52242_._7_._peg_._462 | -
ATP:carbamate phosphotransferase | ATP + CO2 + NH3 <-> ADP + 2 H+ + Carbamoylphosphate | cytosol | 2.7.2.2 | 52242_._7_._peg_._1696 | -
5-Hydroxyisourate amidohydrolase | H2O + 5-Hydroxyisourate -> H+ + 5-Hydroxy-2-oxo-4-ureido-2,5-dihydro-1H-imidazole-5-carboxylate | cytosol | 3.5.2.17 | 52242_._7_._peg_._826 | -
rxn04457 | 5-Hydroxy-2-oxo-4-ureido-2,5-dihydro-1H-imidazole-5-carboxylate -> CO2 + (R)-Allantoin | cytosol | - | - | -
2'-Deoxyadenosine 5'-triphosphate:oxydized-thioredoxin 2'-oxidoreductase | ATP + trdrd -> H2O + dATP + trdox | cytosol | 1.17.4.2 | 52242_._7_._peg_._610 | -
2'-Deoxyguanosine 5'-monophosphate phosphohydrolase | H2O + dGMP -> Phosphate + Deoxyguanosine | cytosol | 3.1.3.5 | 52242_._7_._peg_._508 | -
ATP:deoxyguanosine 5'-phosphotransferase | ATP + Deoxyguanosine <-> ADP + H+ + dGMP | cytosol | 2.7.1.113 | ((52242_._7_._peg_._2126 or 52242_._7_._peg_._2127) and (52242_._7_._peg_._2126 or 52242_._7_._peg_._2127)) or (52242_._7_._peg_._2126 or 52242_._7_._peg_._2127) | -
ATP:deoxyadenosine 5'-phosphotransferase | ATP + Deoxyadenosine <-> ADP + H+ + dAMP | cytosol | 2.7.1.76 | (52242_._7_._peg_._2126 or 52242_._7_._peg_._2127) and (52242_._7_._peg_._2126 or 52242_._7_._peg_._2127) | -
2'-Deoxyadenosine 5'-monophosphate phosphohydrolase | H2O + dAMP -> Phosphate + Deoxyadenosine | cytosol | 3.1.3.5 | 52242_._7_._peg_._508 | -
Deoxyadenosine aminohydrolase | H2O + H+ + Deoxyadenosine -> NH3 + Deoxyinosine | cytosol | 3.5.4.4 | 52242_._7_._peg_._366 | -

Genes: 52242_._7_._peg_._1233, 52242_._7_._peg_._387, 52242_._7_._peg_._910, 52242_._7_._peg_._380, 52242_._7_._peg_._1625, 52242_._7_._peg_._1984, 52242_._7_._peg_._1623, 52242_._7_._peg_._1460, 52242_._7_._peg_._508, 52242_._7_._peg_._610, 52242_._7_._peg_._2126, 52242_._7_._peg_._2127, 52242_._7_._peg_._756, 52242_._7_._peg_._1686, 52242_._7_._peg_._1624, 52242_._7_._peg_._462, 52242_._7_._peg_._1343, 52242_._7_._peg_._709, 52242_._7_._peg_._1889, 52242_._7_._peg_._1648, 52242_._7_._peg_._1649, 52242_._7_._peg_._18, 52242_._7_._peg_._523, 52242_._7_._peg_._17, 52242_._7_._peg_._1964, 52242_._7_._peg_._644, 52242_._7_._peg_._942, 52242_._7_._peg_._1696, 52242_._7_._peg_._826, 52242_._7_._peg_._366